# Ribosome biogenesis in eukaryotes - Arthrobacter sp. U41
KEGG pathway aru03008
Organism: Arthrobacter sp. U41 (Prokaryotes > Bacteria > Actinomycetota > Arthrobacter)
The steps and any description are KEGG's general ones. This genome's genes are matched to them by orthology.
Class: Genetic Information Processing > Translation

## Genes
ASPU41_18355: ribonuclease III [K03685; EC 3.1.26.3]
ASPU41_17850: oligoribonuclease [K13288; EC 3.1.-.-]
